AGORA2 Enterococcus faecalis B1532, a genome-scale metabolic model of Enterococcus faecalis B1532: subsystems with one or two reactions

Benzoate degradation
1. 4-oxalocrotonate tautomerase (2HMCOXT), EC 5.3.2.6
   2-Hydroxymuconate <=> 4-Oxalocrotonate  (cytosol)
   Genes: S97_RS17375
2. 4-carboxymuconolactone decarboxylase (CMLDC), EC 4.1.1.44
   2-Carboxy-2,5-dihydro-5-oxofuran-2-acetate + H+ => 5-Oxo-4,5-dihydrofuran-2-acetate + CO2  (cytosol)
   Genes: S97_RS18005

Vitamin B6 metabolism
1. 4-Hydroxy-L-threonine synthase (4HTHRS), EC 4.2.3.1
   H2O + O-Phospho-4-hydroxy-L-threonine => 4-Hydroxy-L-threonine + phosphate  (cytosol)
   Genes: S97_RS15485
2. Pyridoxal Kinase (PYDXK), EC 2.7.1.35
   ATP + Pyridoxal => ADP + H+ + Pyridoxal 5-phosphate  (cytosol)

Aminobenzoate degradation
1. 4-Nitrophenyl phosphate phosphohydrolase (4NTPPH2), EC 3.1.3.1, 3.1.3.2, 3.1.3.41
   4-nitrophenyl phosphate(2-) + H2O => H+ + phosphate + 4-Hydroxynitrobenzene, p-Nitrophenol  (cytosol)
   Genes: S97_RS18255

Ascorbate and aldarate metabolism
1. L-ascorbate 6-phosphate lactonase (ASCBPL), EC 3.1.1.-
   L-ascorbate-6-phosphate + H2O => 3-keto-L-gulonate-6-phosphate + H+  (cytosol)
   Genes: S97_RS09540

Beta-alanine metabolism
1. Aspartate 1-Decarboxylase (ASP1DC), EC 4.1.1.11, 4.1.1.15
   L-aspartate + H+ => beta-alanine + CO2  (cytosol)
   Genes: 1157344.3.1784.peg

Biotin metabolism
1. biotin-carboxyl-carrier-protein:carbon-dioxide ligase (ADP-forming) (BTNCLi)
   Holocarboxylase (biotin covalent bound to Lys residue of apoC) + ATP + Bicarbonate => ADP + Carboxybiotin-carboxyl-carrier protein + H+ + phosphate  (cytosol)
   Genes: S97_RS17470 and unknown gene and S97_RS19490 and S97_RS17460

Nucleotide sugar metabolism
1. Glucose-1-Phosphate Thymidylyltransferase (G1PTT), EC 2.7.7.24
   dTTP + D-Glucose 1-phosphate + H+ => dTDP-glucose(2-) + Diphosphate  (cytosol)
   Genes: S97_RS14660
2. DTDPglucose 4, 6-Dehydratase (TDPGDH), EC 4.2.1.46
   dTDP-glucose(2-) => dTDP-4-dehydro-6-deoxy-alpha-D-glucose(2-) + H2O  (cytosol)
   Genes: S97_RS14565 or S97_RS14650

Heparan sulfate degradation
1. B-galactosidase (Lactulose) (GALASE_LACTL)
   H2O + Lactulose => D-Fructose + D-Galactose  (cytosol)
   Genes: 1157344.3.1778_15.peg or 1157344.3.2496_12.peg or 1157344.3.788_15.peg

tRNA Charging
1. glutamyl-tRNA reductase (GLUTRR), EC 1.2.1.70
   L-Glutamyl-tRNA(Glu) + H+ + NADPH => L-Glutamate 1-semialdehyde + NADP+ + tRNA (Glu)  (cytosol)
2. Glutamyl-tRNA synthetase (GLUTRS), EC 6.1.1.17
   ATP + L-glutamate + tRNA (Glu) => AMP + L-Glutamyl-tRNA(Glu) + Diphosphate  (cytosol)
   Genes: S97_RS04370

Tetrahydrobiopterin metabolism
1. GTP Cyclohydrolase I (GTPCI), EC 3.5.4.16
   GTP + H2O => 7,8-dihydroneopterin 3-triphosphate(4-) + Formate + H+  (cytosol)
   Genes: 1157344.3.3072_1.peg

Miscellaneous
1. Carboxylic Acid Dissociation (H2CO3D), EC 4.2.1.1
   CO2 + H2O <=> H+ + Bicarbonate  (cytosol)

Selenoamino acid metabolism
1. Cystathionine Gamma-Lyase (HMR_7137), EC 4.4.1.1
   H2O + selenomethionine <=> 2-Oxobutanoate + Methaneselenol + Ammonium  (cytosol)
   Genes: 1157344.3.278.peg
2. Selenophosphate Synthase (SELNPS), EC 2.7.9.3
   ATP + H2O + Selenide => AMP + phosphate + Selenophosphate  (cytosol)
   Genes: S97_RS16015

Biosynthesis of siderophore group nonribosomal peptides
1. isochorismatase (ICHORT), EC 3.3.2.1
   H2O + Isochorismate => 2,3-Dihydro-2,3-dihydroxybenzoate + Pyruvate  (cytosol)
   Genes: S97_RS18815

Unassigned
1. Oxaloacetate Decarboxylase (OAADC), EC 1.1.1.38, 1.1.1.40, 4.1.1.-, 4.1.1.3
   H+ + Oxaloacetate => CO2 + Pyruvate  (cytosol)
   Genes: S97_RS04090 or S97_RS04130 or S97_RS04125 or S97_RS04085
2. ATP:(R)-Glycerate 3-Phosphotransferase Ec:2.7.1.31 (r0339)
   ATP + D-glycerate => 3-Phospho-D-glycerate + ADP + H+  (cytosol)
   Genes: S97_RS16375

Oxidative phosphorylation
1. Inorganic Diphosphatase (PPA), EC 3.6.1.1
   H2O + Diphosphate => H+ + 2 phosphate  (cytosol)
   Genes: S97_RS11890

Lipoate metabolism
1. RE1944 (RE1944C), EC 2.3.1.65
   ATP + Lipoate <=> lipoyl-AMP(1-) + Diphosphate  (cytosol)
   Genes: S97_RS16810 or S97_RS07200

Lipopolysaccharide biosynthesis
1. dTDP-4-dehydrorhamnose reductase, reversible (TDPDRRr), EC 1.1.1.133
   dTDP-4-dehydro-6-deoxy-L-mannose(2-) + H+ + NADPH <=> dTDP-L-rhamnose + NADP+  (cytosol)
   Genes: S97_RS14645

Others
1. Peptide-methionine thioredoxin-disulfide S-oxidoreductase (TRDOXOX)
   H2O + Peptide-L-methionine + Oxidized thioredoxin <=> Peptide-L-methionine (R)-S-oxide + Reduced thioredoxin  (cytosol)
   Genes: S97_RS19145

Sulfur metabolism
1. Thioredoxin reductase (EC 1.8.1.9) (TRDRr)
   H+ + NADPH + Oxidized thioredoxin <=> NADP+ + Reduced thioredoxin  (cytosol)
   Genes: S97_RS10585 or S97_RS17575